Arnold2014_WT_cold_Loopless_100140 (HAHerrmann/FluxSamplingCol0Fum2): leucine synthesis, valine synthesis
Organism: Arabidopsis thaliana
4 reactions and 4 genes.

- 2-(alpha-Hydroxyethyl)thiamine diphosphate + Pyruvate => ThPP, Thiamine pyrophosphate + 2-Acetolactate in the chloroplast. AL synthase (EC 2.2.1.6), encoded by 2*(CSR1).
- 2-Acetolactate <=> 3-Hydroxy-3-methyl-2-oxobutanoic acid in the chloroplast. Ketol-acid reductoisomerase (EC 1.1.1.86), encoded by AT3G58610.
- NADPH + 3-Hydroxy-3-methyl-2-oxobutanoic acid + H+, proton => 2,3-Dihydroxy-3-methylbutanoate + NADP+ in the chloroplast. Ketol-acid reductoisomerase (EC 1.1.1.86), encoded by AT3G58610.
- 2,3-Dihydroxy-3-methylbutanoate => H2O, water + 3-Methyl-2-oxobutanoate in the chloroplast. DH-acid dehydratase (EC 4.2.1.9), encoded by AT3G23940.